A KEGG organism pathway
Organism: Candidatus Filomicrobium marinum Y (Prokaryotes > Bacteria > Alphaproteobacteria > Filomicrobium)
Projected from a reference pathway through KEGG orthologs, so not all of it need apply to this organism.

## Reactions
* Catechol => 2-Hydroxymuconate semialdehyde. Catechol + Oxygen <=> 2-Hydroxymuconate semialdehyde (R00816, EC 1.13.11.2). Catalysed by catechol 2,3-dioxygenase: BN1229_v1_4045.
* 4-Methylcatechol => 2-Hydroxy-5-methyl-cis,cis-muconic semialdehyde. 4-Methylcatechol + Oxygen <=> 2-Hydroxy-5-methyl-cis,cis-muconic semialdehyde (R05295, EC 1.13.11.2). Catalysed by catechol 2,3-dioxygenase: BN1229_v1_4045.
* trans-Cinnamate => cis-3-(3-Carboxyethenyl)-3,5-cyclohexadiene-1,2-diol. trans-Cinnamate + Oxygen + NADH + H+ <=> cis-3-(3-Carboxyethenyl)-3,5-cyclohexadiene-1,2-diol + NAD+ (R06783, EC 1.14.12.19). Catalysed by 3-phenylpropionate/trans-cinnamate dioxygenase ferredoxin reductase component: fdr (BN1229_v1_2293).
* Toluene => Benzyl alcohol. Benzyl alcohol + 2 Oxidized ferredoxin + H2O <=> Toluene + Oxygen + 2 Reduced ferredoxin + 2 H+ (R02550, EC 1.14.15.26, 1.14.13.-). Catalysed by toluene monooxygenase system ferredoxin subunit: msmC (BN1229_v1_2376); toluene monooxygenase electron transfer component: msmD (BN1229_v1_2377).
* 2,3-Dihydroxytoluene => 2-Hydroxy-6-keto-2,4-heptadienoate. 2,3-Dihydroxytoluene + Oxygen <=> 2-Hydroxy-6-keto-2,4-heptadienoate (R04089, EC 1.13.11.2). Catalysed by catechol 2,3-dioxygenase: BN1229_v1_4045.
* Toluene => 3-Cresol. Toluene + Oxygen + NADPH + H+ <=> 3-Cresol + NADP+ + H2O (R03562, EC 1.14.13.-). Catalysed by toluene monooxygenase system ferredoxin subunit: msmC; toluene monooxygenase electron transfer component: msmD.
* Toluene => 4-Cresol. Toluene + NADH + H+ + Oxygen <=> 4-Cresol + NAD+ + H2O (R05666, EC 1.14.13.236). Catalysed by toluene monooxygenase system ferredoxin subunit: msmC; toluene monooxygenase electron transfer component: msmD.
* 3-Vinylcatechol => 2-Hydroxy-6-oxoocta-2,4,7-trienoate. 3-Vinylcatechol + Oxygen <=> 2-Hydroxy-6-oxoocta-2,4,7-trienoate (R05404, EC 1.13.11.2). Catalysed by catechol 2,3-dioxygenase: BN1229_v1_4045.
* Phenylpropanoate => cis-3-(Carboxy-ethyl)-3,5-cyclo-hexadiene-1,2-diol. Phenylpropanoate + Oxygen + NADH + H+ <=> cis-3-(Carboxy-ethyl)-3,5-cyclo-hexadiene-1,2-diol + NAD+ (R06782, EC 1.14.12.19). Catalysed by 3-phenylpropionate/trans-cinnamate dioxygenase ferredoxin reductase component: fdr.
* 1-Hydroxymethylnaphthalene => 1-Naphthaldehyde. 1-Hydroxymethylnaphthalene + NAD+ <=> 1-Naphthaldehyde + NADH + H+ (R06917, EC 1.1.1.1). Catalysed by alcohol dehydrogenase, propanol-preferring: adhA (BN1229_v1_1861).
* (2-Naphthyl)methanol => 2-Naphthaldehyde. (2-Naphthyl)methanol + NAD+ <=> 2-Naphthaldehyde + NADH + H+ (R06927, EC 1.1.1.1). Catalysed by alcohol dehydrogenase, propanol-preferring: adhA.

Name of this pathway: Degradation of aromatic compounds - Candidatus Filomicrobium marinum Y
KEGG pathway fiy01220
Class: Pathway map
